One subsystem of SRR9220099.asm1 (Gibbons-Lab/2021_microbiome_course_data), a genome-scale metabolic model of an organism or community that the file does not name: 3 reactions and 2 genes.
The model file names no subsystems; reactions are grouped by the subsystem or pathway that their identifiers have in BiGG, VMH, KEGG or MetaCyc, so a group may be only a fragment of its pathway.

reaction | equation | compartment | EC | gene rule | PMID
Inorganic diphosphatase | H2O + Diphosphate -> 2 Phosphate + H+ | cytosol | - | k141_98_44 | -
Polyphosphate utilization  GDP dependent | 47 GDP + Polyphosphate 50 -> 47 GTP + Inorganic triphosphate | cytosol | - | k141_27_12 | -
Polyphosphate kinase  PolyP synthesis | 47 ATP + Inorganic triphosphate <-> 47 ADP + Polyphosphate 50 | cytosol | - | k141_27_12 | -

Genes: k141_98_44, k141_27_12

Subsystem: Inorganic polyphosphates metabolism